Path2Models BMID000000140778: Lysine biosynthesis
Organism: Treponema pallidum subsp. pertenue (strain Gauthier)
2 reactions and 2 genes.
The model assigns no subsystems; reactions are grouped by the KEGG pathway of their KEGG reaction, so a group may be only a fragment of its pathway. Arrows are two-way because the pipeline did not curate directions.

1. UDP-N-acetylmuramoyl-L-alanyl-D-glutamyl-meso-2,6-diaminoheptanedioate:D-alanyl-D-alanine ligase(ADP-forming) (MNXR5251_i), EC 6.3.2.10, 6.3.2.15
   H(+) + UDP-N-acetylmuramoyl-L-alanyl-D-glutamyl-6-carboxy-L-lysyl-D-alanyl-D-alanine + ADP + phosphate <-> UDP-N-acetylmuramoyl-L-alanyl-D-gamma-glutamyl-meso-2,6-diaminoheptanedioate(4-) + ATP + D-alanyl-D-alanine  (intracellular)
   Genes: TPEGAU_0386

2. UDP-N-acetylmuramoyl-L-alanyl-D-glutamate:(L)-meso-2,6-diaminoheptanedioate gamma-ligase (ADP-forming) (MNXR5186_i), EC 6.3.2.13
   H(+) + UDP-N-acetylmuramoyl-L-alanyl-D-gamma-glutamyl-meso-2,6-diaminoheptanedioate(4-) + ADP + phosphate <-> ATP + meso-2,6-diaminopimelic acid dizwitterion + UDP-N-acetylmuramoyl-L-alanyl-D-glutamate(4-)  (intracellular)
   Genes: TPEGAU_0933

Genes: TPEGAU_0386, TPEGAU_0933